One subsystem of 247156.8 (emmamglass/ProbioticsAndWomensHealth), a genome-scale metabolic model of Nocardia farcinica IFM 10152: 10 reactions and 10 genes.
The model file names no subsystems; reactions are grouped by the subsystem or pathway that their identifiers have in BiGG, VMH, KEGG or MetaCyc, so a group may be only a fragment of its pathway.
The model names genes by KEGG entries, such as vei:Veis_4893. These are probably homologs, not this organism's own genes.

reaction | equation | compartment | EC | gene rule | PMID
Lipid-A 4'-Kinase | Lipid A disaccharide + ATP <-> ADP + H+ + Lipid IV(A) | cytosol | 2.7.1.130 | vei:Veis_4893 | -
Cmp-3-Deoxy-D-Manno-Oct-2-Ulosonate:Lipid Iva 3-Deoxy-D-Manno-Oct-2-Ulosonate Transferase | CMP-KDO + Lipid IV(A) <-> KDO-lipid IV(A) + CMP + H+ | cytosol | 2.4.99.12 | hor:Hore_18890 or hhl:Halha_2401 | -
Cmp-3-Deoxy-D-Manno-Oct-2-Ulosonate:(Kdo)-Lipid Iva 3-Deoxy-D-Manno-Oct-2-Ulosonate Transferase | CMP-KDO + KDO-lipid IV(A) <-> kdo2-lipid iva + CMP + H+ | cytosol | 2.4.99.13 | hor:Hore_18890 or hhl:Halha_2401 | -
LAUROYLACYLTRAN-RXN | kdo2-lipid iva + Dodecanoyl-ACP <-> Lauroyl-KDO2-lipid IV(A) + ACP | cytosol | 2.3.1.-, 2.3.1.241 | geo:Geob_1904 or rbd:ALSL_2223 | -
D-Glycero-Alpha-D-Manno-Heptose 1,7-Bisphosphate 7-Phosphohydrolase | (5R)-5-[(1R)-1-hydroxy-2-(phosphonatooxy)ethyl]-1-O-phosphonato-alpha-D-lyxopyranose + H2O <-> 1-O-phosphonato-D-glycero-alpha-D-manno-heptopyranose + Phosphate | cytosol | 3.1.3.83 | nfa:NFA_23940 | -
sedoheptulose 7-phosphate isomerase | Sedoheptulose7-phosphate <-> D-Glycero-D-manno-heptose7-phosphate | cytosol | 5.3.1.28 | nfa:NFA_23930 | -
D-glycero-D-manno-heptose 7-phosphate kinase | D-Glycero-D-manno-heptose7-phosphate + ATP <-> D-Glycero-D-manno-heptose1-7-bisphosphate + ADP + H+ | cytosol | 2.7.1.167 | mpa:MAP_3252 or nfa:NFA_23920 or nfr:ERS450000_01687 | -
D-Glycero-Beta-D-Manno-Heptose 1,7-Bisphosphate 7-Phosphohydrolase | H2O + D-Glycero-D-manno-heptose1-7-bisphosphate <-> Phosphate + D-Glycero-D-manno-heptose1-phosphate | cytosol | 3.1.3.82 | nfa:NFA_23940 | -
D-glycero-D-manno-hepose 1-phosphate adenyltransferase | D-Glycero-D-manno-heptose1-phosphate + ATP -> ADP-D-glycero-D-manno-heptose + PPi | cytosol | 2.7.7.70 | mpa:MAP_3252 or nfa:NFA_23920 or nfr:ERS450000_01687 | -
D-glycero-alpha-D-manno-heptose 7-phosphate aldose-ketose-isomerase | Sedoheptulose7-phosphate <-> (5R)-5-[(1R)-1-hydroxy-2-(phosphonatooxy)ethyl]-alpha-D-lyxopyranose | cytosol | 5.3.1.28 | nfa:NFA_23930 | -

Subsystem: Lipopolysaccharide biosynthesis